LactisFULLWOGlycolysis (SystemsBioinformatics/ecmtool): Pyrimidine metabolism
Organism: an organism or community that the file does not name
4 reactions and 2 genes.
The model file names no subsystems; reactions are grouped by the subsystem or pathway that their identifiers have in BiGG, VMH, KEGG or MetaCyc, so a group may be only a fragment of its pathway.

1. Pyrimidine-nucleoside phosphorylase (cytosine) (PYNP1_copy1), EC 2.4.2.2
   Cytosine + Alpha-D-Ribose 1-phosphate => Cytidine + Phosphate  (cytosol)
   Genes: LLMG_RS05380

2. Pyrimidine-nucleoside phosphorylase (cytosine) (PYNP1_copy2), EC 2.4.2.2
   Cytosine + Alpha-D-Ribose 1-phosphate <=> Cytidine + Phosphate  (cytosol)
   Genes: LLMG_RS05380

3. ITP:cytidine 5'-phosphotransferase (ITCY), EC 2.7.1.48
   Cytidine + ITP => CMP + H+ + IDP  (cytosol)
   Genes: LLMG_RS03940 Closed in the default model.

4. Uridine kinase (ITP:Uridine) (URIK3), EC 2.7.1.48
   ITP + Uridine => H+ + IDP + UMP  (cytosol)
   Genes: LLMG_RS03940 Closed in the default model.

Genes: LLMG_RS05380, LLMG_RS03940